# Valine, leucine and isoleucine degradation - Cupriavidus sp. ISTL7
KEGG pathway cupr00280
Organism: Cupriavidus sp. ISTL7 (Prokaryotes > Bacteria > Betaproteobacteria > Cupriavidus)
Projected from a reference pathway through KEGG orthologs, so not all of it need apply to this organism.
Only part of this genome's gene assignments is listed here.
Class: Metabolism > Amino acid metabolism

Reactions
* 3-Methylbutanoyl-CoA => 3-Methylcrotonyl-CoA. 3-Methylbutanoyl-CoA + FAD <=> 3-Methylcrotonyl-CoA + FADH2 (R04095, EC 1.3.8.7). Catalysed by acyl-CoA dehydrogenase: IC580_05260.
* (S)-2-Methylbutanoyl-CoA => 2-Methylbut-2-enoyl-CoA. (S)-2-Methylbutanoyl-CoA + Acceptor <=> 2-Methylbut-2-enoyl-CoA + Reduced acceptor (R03172, EC 1.3.8.7). Catalysed by acyl-CoA dehydrogenase: IC580_05260.
* Acetyl-CoA <=> Acetoacetyl-CoA. 2 Acetyl-CoA <=> CoA + Acetoacetyl-CoA (R00238, EC 2.3.1.9). Catalysed by acetyl-CoA C-acetyltransferase: IC580_00455, IC580_08185, IC580_08205.
* 2-Methylpropanoyl-CoA => 2-Methylprop-2-enoyl-CoA. 2-Methylpropanoyl-CoA + Acceptor <=> 2-Methylprop-2-enoyl-CoA + Reduced acceptor (R02661, EC 1.3.8.7). Catalysed by acyl-CoA dehydrogenase: IC580_05260.
* (S)-Methylmalonate semialdehyde => Methylmalonate. (S)-Methylmalonate semialdehyde + NAD+ + H2O <=> Methylmalonate + NADH + H+ (R03869, EC 1.2.1.3). Catalysed by aldehyde dehydrogenase (NAD+): IC580_06440, IC580_10430.
* Acetoacetate => Acetoacetyl-CoA. ATP + Acetoacetate + CoA <=> AMP + Diphosphate + Acetoacetyl-CoA (R01357, EC 6.2.1.16). Catalysed by acetoacetyl-CoA synthetase: IC580_02875.
* L-3-Aminoisobutanoate <=> (S)-Methylmalonate semialdehyde. L-Alanine + (S)-Methylmalonate semialdehyde <=> Pyruvate + L-3-Aminoisobutanoate (R04187, EC 2.6.1.18). Catalysed by beta-alanine--pyruvate transaminase: IC580_01175.
